One subsystem of PstKB (ampinzonv/PstKB), a genome-scale metabolic model of an organism or community that the file does not name: 11 reactions and 1 gene.
The model file names no subsystems; reactions are grouped by the subsystem or pathway that their identifiers have in BiGG, VMH, KEGG or MetaCyc, so a group may be only a fragment of its pathway.

reaction | equation | compartment | EC | gene rule | PMID
ATP:thiamine diphosphotransferase | ATP + Thiamin -> H+ + AMP + TPP | cytosol | 2.7.6.2 | - | -
ATP:thiamine-diphosphate phosphotransferase | ATP + TPP <-> ADP + Thiamin triphosphate | cytosol | 2.7.4.15, 2.7.6.2 | - | -
Thiamin-triphosphate phosphohydrolase | H2O + Thiamin triphosphate -> Phosphate + H+ + TPP | cytosol | 3.6.1.28 | - | -
thiamin monophosphate phosphohydrolase | Phosphate + Thiamin <-> H2O + Thiamine phosphate | cytosol | 3.1.3.-, 3.1.3.100, 3.1.3.2 | - | -
thiamin monophosphate phosphohydrolase_d0 | Phosphate + Thiamin <-> H2O + Thiamine phosphate | d0 | 3.1.3.-, 3.1.3.100, 3.1.3.2 | - | -
ATP:4-amino-5-hydroxymethyl-2-methylpyrimidine 5-phosphotransferase | ATP + Toxopyrimidine -> H+ + ADP + 4-Amino-5-phosphomethyl-2-methylpyrimidine | d0 | 2.7.1.49 | - | -
ATP:4-amino-2-methyl-5-phosphomethylpyrimidine phosphotransferase | H+ + ATP + 4-Amino-5-phosphomethyl-2-methylpyrimidine <-> ADP + 4-Amino-2-methyl-5-diphosphomethylpyrimidine | d0 | 2.7.4.7 | - | -
2-methyl-4-amino-5-hydroxymethylpyrimidine-diphosphate:4-methyl-5-(2-phosphoethyl)-thiazole 2-methyl-4-aminopyridine-5-methenyltransferase_d0 | 4-Methyl-5--2-phosphoethyl-thiazole + 4-Amino-2-methyl-5-diphosphomethylpyrimidine -> PPi + Thiamine phosphate | d0 | 2.5.1.3 | - | -
thiC (gene name)_d0 | AIR + S-Adenosyl-L-methionine <-> 2 H+ + Formate + L-Methionine + 4-Amino-5-phosphomethyl-2-methylpyrimidine + CO + 5'-Deoxyadenosine | d0 | 4.1.99.17 | - | -
ATP:4-methyl-5-(2-hydroxyethyl)-thiazole 2-phosphotransferase | ATP + 4-Methyl-5--2-hydroxyethyl-thiazole -> H+ + ADP + 4-Methyl-5--2-phosphoethyl-thiazole | cytosol | 2.7.1.50 | G_LOC102582427 | -
1-Deoxy-D-xylulose-5-phosphate pyruvate-lyase (carboxylating) | H+ + Pyruvate + Glyceraldehyde3-phosphate -> CO2 + 1-deoxy-D-xylulose5-phosphate | d0 | 2.2.1.7 | - | -

Subsystem: Thiamine metabolism